Maribacter_algarum (AuReMe/HoloInteract): L-lysine biosynthesis I
Organism: Maribacter algarum (ex Zhang et al. 2020)
7 reactions and 10 genes.

- L-aspartate 4-semialdehyde + phosphate + NADP+ <-> L-aspartyl-4-phosphate + NADPH + H+ in the cytosol. aspartate-semialdehyde dehydrogenase, encoded by FEE95_RS06585.
- L-aspartate + ATP -> L-aspartyl-4-phosphate + ADP in the cytosol. aspartate kinase, encoded by (FEE95_RS16750) or (FEE95_RS14520) or (FEE95_RS03325) or (FEE95_RS03395).
- L,L-diaminopimelate <-> meso-diaminopimelate in the cytosol. diaminopimelate epimerase, encoded by FEE95_RS17160.
- meso-diaminopimelate + H+ -> L-lysine + CO2 in the cytosol. diaminopimelate decarboxylase, encoded by FEE95_RS19465.
- pyruvate + L-aspartate 4-semialdehyde -> (2S,4S)-4-hydroxy-2,3,4,5-tetrahydrodipicolinate + H2O + H+ in the cytosol. 4-hydroxy-tetrahydrodipicolinate synthase, encoded by FEE95_RS10440.
- (2S,4S)-4-hydroxy-2,3,4,5-tetrahydrodipicolinate + NAD(P)H + H+ -> (S)-2,3,4,5-tetrahydrodipicolinate + NAD(P)+ + H2O in the cytosol. 4-hydroxy-tetrahydrodipicolinate reductase, encoded by FEE95_RS18305.
- H2O + (S)-2,3,4,5-tetrahydrodipicolinate + succinyl-CoA -> N-succinyl-2-amino-6-ketopimelate + coenzyme A in the cytosol. 2,3,4,5-tetrahydropyridine-2,6-dicarboxylate N-succinyltransferase, encoded by FEE95_RS19620.

Genes: FEE95_RS06585, FEE95_RS16750, FEE95_RS14520, FEE95_RS03325, FEE95_RS03395, FEE95_RS19465, FEE95_RS17160, FEE95_RS10440, FEE95_RS18305, FEE95_RS19620